Lactobacillus acidophilus strain WG-LB-IV (Tjmoutinho/Lactobacillus): genome-scale metabolic model of Lactobacillus acidophilus
File 1579.38.xml in the GitHub repository Tjmoutinho/Lactobacillus.

The model has 903 reactions, 968 metabolites and 449 genes. Metabolites by compartment: cytosol 878, extracellular 90.
The model file names no subsystems; reactions are grouped by the subsystem or pathway that their identifiers have in BiGG, VMH, KEGG or MetaCyc, so a group may be only a fragment of its pathway.

Subsystems (reactions, genes):
- Reactions with no subsystem: 252, 191
- Transport: 94, 70
- Exchange and demand reactions: 91, 0
- Purine metabolism: 45, 34
- Pyrimidine metabolism: 36, 36
- Glycolysis / Gluconeogenesis: 17, 25
- Glycine, serine and threonine metabolism: 16, 18
- Pentose phosphate pathway: 16, 17
- Porphyrin and chlorophyll metabolism: 15, 1
- Galactose metabolism: 13, 12
- Starch and sucrose metabolism: 12, 12
- Amino sugar and nucleotide sugar metabolism: 12, 12
- Pantothenate and CoA biosynthesis: 10, 5
- One carbon pool by folate: 10, 7
- Glycerophospholipid metabolism: 9, 9
- Terpenoid backbone biosynthesis: 9, 8
- Alanine, aspartate and glutamate metabolism: 8, 8
- Cysteine and methionine metabolism: 8, 10
- Pyruvate metabolism: 8, 9
- Nicotinate and nicotinamide metabolism: 8, 7
- Peptidoglycan biosynthesis: 7, 4
- Lysine biosynthesis: 7, 4
- Pentose and glucuronate interconversions: 7, 8
- Histidine metabolism: 7, 8
- Naphthalene degradation: 7, 3
- Ubiquinone and other terpenoid-quinone biosynthesis: 7, 2
- Propanoate metabolism: 6, 10
- Vitamin B6 metabolism: 6, 4
- Arginine and proline metabolism: 6, 5
- Fatty acid elongation: 6, 1
- Fructose and mannose metabolism: 6, 6
- Anthocyanin biosynthesis: 6, 1
- Thiamine metabolism: 6, 5
- Tryptophan metabolism: 5, 2
- Sphingolipid metabolism: 4, 4
- Primary bile acid biosynthesis: 4, 1
- Atrazine degradation: 4, 3
- Retinol metabolism: 4, 3
- Glyoxylate and dicarboxylate metabolism: 4, 4
- Valine, leucine and isoleucine degradation: 4, 2
- Tyrosine metabolism: 4, 4
- Geraniol degradation: 3, 1
- Carbon fixation in photosynthetic organisms: 3, 4
- Chloroalkane and chloroalkene degradation: 3, 3
- Drug metabolism - cytochrome P450: 3, 2
- Glutathione metabolism: 3, 3
- D-Glutamine and D-glutamate metabolism: 3, 3
- Limonene and pinene degradation: 2, 1
- Methane metabolism: 2, 4
- Taurine and hypotaurine metabolism: 2, 5
- Phenylalanine metabolism: 2, 2
- Fatty Acid Degradation: 2, 3
- Steroid biosynthesis: 2, 1
- Riboflavin metabolism: 2, 1
- Ether lipid metabolism: 2, 1
- Polycyclic aromatic hydrocarbon degradation: 2, 1
- D-Alanine metabolism: 2, 3
- Carotenoid biosynthesis: 2, 2
- Glycerolipid metabolism: 2, 3
- Glycosphingolipid biosynthesis - ganglio series: 2, 3
- Benzoate degradation: 2, 2
- Drug metabolism - other enzymes: 2, 2
- Folate biosynthesis: 2, 1
- superpathway of chorismate metabolism: 2, 0
- S-adenosyl-L-methionine cycle I: 1, 2
- (aminomethyl)phosphonate degradation: 1, 1
- beta-Alanine metabolism: 1, 1
- Phosphonate and phosphinate metabolism: 1, 1
- pyruvate fermentation to opines: 1, 1
- L-proline biosynthesis II (from arginine): 1, 2
- poly(ribitol phosphate) wall teichoic acid biosynthesis I (B. subtilis): 1, 1
- fructan biosynthesis: 1, 1
- glycerol degradation I: 1, 2
- citrate lyase activation: 1, 1
- Clavulanic acid biosynthesis: 1, 1
- Synthesis and degradation of ketone bodies: 1, 1
- succinoglycan biosynthesis: 1, 1
- Lysine degradation: 1, 0
- Flavone and flavonol biosynthesis: 1, 1
- Butanoate metabolism: 1, 1
- Streptomycin biosynthesis: 1, 2
- rubber biosynthesis: 1, 1
- Nitrogen metabolism: 1, 1
- sophoraflavanone G biosynthesis: 1, 1
- glycerol degradation V: 1, 3
- heterolactic fermentation: 1, 1
- ATP biosynthesis: 1, 5
- Citrate cycle (TCA cycle): 1, 1
- Lipopolysaccharide biosynthesis: 1, 1
- superpathway of methylglyoxal degradation: 1, 1
- aerobic respiration I (cytochrome c): 1, 2
- dibenzothiophene desulfurization: 1, 1
- lactose degradation II: 1, 2
- Cyanoamino acid metabolism: 1, 1
- Metabolism of xenobiotics by cytochrome P450: 1, 2
- Ascorbate and aldarate metabolism: 1, 1
- L-methionine salvage from L-homocysteine: 1, 1
- vicianin bioactivation: 1, 1
- L-lysine biosynthesis V: 1, 1
- C5-Branched dibasic acid metabolism: 1, 1
- sedoheptulose bisphosphate bypass: 1, 3
- pentose phosphate pathway (oxidative branch) I: 1, 1
- 2'-deoxymugineic acid phytosiderophore biosynthesis: 1, 1
- superpathway of pentose and pentitol degradation: 1, 2
- heptadecane biosynthesis: 1, 0
- enterobacterial common antigen biosynthesis: 1, 0
- L-isoleucine degradation I: 1, 0
- L-leucine degradation I: 1, 0
- Fatty acid biosynthesis: 1, 0

Biomass reaction GramPositiveBiomass auto biomass: 41.2914 ATP + 0.00793966 NAD + 0.00793966 NADP + 0.00793966 CoA + 0.00793966 FAD + 0.00793966 Pyridoxal phosphate + 0.00793966 S-Adenosyl-L-methionine + 0.261005 L-Glutamate + 0.00793966 Heme + 0.00793966 Mn2+ + 0.409331 Glycine + 0.00793966 Zn2+ + 0.267561 L-Alanine + 0.0424026 GTP + 0.323695 L-Lysine + 0.148326 L-Aspartate + 0.00793966 GSH + 0.00793966 Sulfate + 0.193398 L-Arginine + 0.0261242 CTP + 0.261005 L-Glutamine + 0.216753 L-Serine + 0.00793966 TPP + 0.00793966 Cu2+ + 0.113498 L-Methionine + 0.0282247 UTP + 0.00793966 Ca2+ + 0.0544956 L-Tryptophan + 0.176189 L-Phenylalanine + 41.257 H+ + 0.11104 L-Tyrosine + 0.056954 L-Cysteine + 0.00793966 Tetrahydrofolate + 0.00793966 Cl- + 0.34746 L-Leucine + 0.0175807 dATP + 0.00793966 Putrescine + 0.0819482 L-Histidine + 0.161028 L-Proline + 0.148326 L-Asparagine + 0.00793966 Co2+ + 0.307716 L-Valine + 0.186842 L-Threonine + 0.00793966 Calomide + 0.00793966 10-Formyltetrahydrofolate + 0.00793966 K+ + 0.00793966 Riboflavin + 0.00929698 dGTP + 0.00793966 Mg + 0.00793966 Spermidine + 0.270429 L-Isoleucine + 0.00793966 5-Methyltetrahydrofolate + 0.00929698 dCTP + 0.0175807 TTP + 0.00793966 Siroheme + 0.00180606 Bactoprenyl diphosphate + 0.00793966 Fe2+ + 0.00793966 fe3 + 0.00180606 tcam + 0.00793966 ACP + 0.00793966 2-Demethylmenaquinone 8 + 0.00793966 Menaquinone 8 + 0.00858713 phosphatidylethanolamine dioctadecanoyl + 0.00858713 Phosphatidylglycerol dioctadecanoyl + 0.00793966 Ubiquinone-8 + 0.00180606 Peptidoglycan polymer (n subunits) + 0.00180606 glycerol teichoic acid (n=45), linked, unsubstituted + 0.00180606 glycerol teichoic acid (n=45), linked, D-ala substituted + 0.00180606 glycerol teichoic acid (n=45), linked, glucose substituted + 0.00858713 Diisoheptadecanoylphosphatidylethanolamine + 0.00858713 Dianteisoheptadecanoylphosphatidylethanolamine + 0.00858713 Diisoheptadecanoylphosphatidylglycerol + 0.00858713 Dianteisoheptadecanoylphosphatidylglycerol + 0.00180606 Stearoyllipoteichoic acid (n=24), linked, unsubstituted + 0.00180606 Isoheptadecanoyllipoteichoic acid (n=24), linked, unsubstituted + 0.00180606 Anteisoheptadecanoyllipoteichoic acid (n=24), linked, unsubstituted + 0.00180606 Stearoyllipoteichoic acid (n=24), linked, glucose substituted + 0.00180606 Isoheptadecanoyllipoteichoic acid (n=24), linked, glucose substituted + 0.00180606 Anteisoheptadecanoyllipoteichoic acid (n=24), linked, glucose substituted + 0.00180606 Stearoyllipoteichoic acid (n=24), linked, N-acetyl-D-glucosamine + 0.00180606 Isoheptadecanoyllipoteichoic acid (n=24), linked, N-acetyl-D-glucosamine + 0.00180606 Anteisoheptadecanoyllipoteichoic acid (n=24), linked, N-acetyl-D-glucosamine + 0.00180606 Stearoyllipoteichoic acid (n=24), linked, D-alanine substituted + 0.00180606 Isoheptadecanoyllipoteichoic acid (n=24), linked, D-alanine substituted + 0.00180606 Anteisoheptadecanoyllipoteichoic acid (n=24), linked, D-alanine substituted + 0.00858713 Stearoylcardiolipin (B. subtilis) + 0.00858713 Isoheptadecanoylcardiolipin (B. subtilis) + 0.00858713 Anteisoheptadecanoylcardiolipin (B. subtilis) + Protein biosynthesis + DNA replication + RNA transcription => 45.354 H2O + 41.257 ADP + 41.2491 Phosphate + 0.184902 PPi + 0.00793966 Dimethylbenzimidazole + 0.00793966 Cobinamide + Biomass + 0.00793966 apo-ACP + 0.00722423 Peptidoglycan polymer (n-1 subunits)